Sulfur metabolism in Helicobacter pylori Hp P 4d
Subsystem of AGORA2 Helicobacter pylori Hp P 4d, a genome-scale metabolic model of Helicobacter pylori Hp P 4d, version 2.01. It holds 5 reactions and 8 genes.
Reactions are grouped by the subsystem they have in other AGORA2 strains.

reaction | equation | compartment | EC | gene rule | PMID
S-Alkyl-L-cysteine S-oxide alkyl-sulfenate-lyase | S-Alkyl-L-cysteine S-oxide <=> 2-aminoacrylic acid + Alkyl sulfenate | cytoplasm | - | WP_001242811.1 | -
thiol-containing-reductant:hydroperoxide oxidoreductase | 2 Aryl thiol + Hydroperoxide <=> Water + alcohol + Oxidized thiol-containing reductant (R-S-S-R) | cytoplasm | - | WP_000412961.1 | -
2-mercaptoethanesulfonate,acetoacetate:NADP+ oxidoreductase | Acetoacetate + Coenzyme M + Nicotinamide adenine dinucleotide phosphate <=> Carbon dioxide + Nicotinamide adenine dinucleotide phosphate - reduced + 2-(2-Oxopropylthio)ethanesulfonate | cytoplasm | - | WP_000564388.1 | -
Thioredoxin reductase (EC 1.8.1.9) | proton + Nicotinamide adenine dinucleotide phosphate - reduced + Oxidized thioredoxin <=> Nicotinamide adenine dinucleotide phosphate + Reduced thioredoxin | cytoplasm | 1.8.1.9 | AYS66_RS06655 | -
Thiosulfate thiol sulfurtransferase | 2 Reduced glutathione + thiosulfate(2-) <=> Oxidized glutathione + Hydrogen sulfide + Sulfite | cytoplasm | - | AYS66_RS02180 or WP_001201071.1 or AYS66_RS02185 or AYS66_RS06310 | -